One subsystem of AGORA 1.03 Geobacillus stearothermophilus ATCC 7953, a genome-scale metabolic model of Geobacillus stearothermophilus ATCC 7953: 4 reactions and 8 genes.

1. Inorganic Diphosphatase, EC 3.6.1.1
   H2O + Diphosphate -> H+ + 2 phosphate  (cytosol)
   Genes: g.241233.CDS.294

2. cytochrome-c oxidase (2 protons)
   2 Ferrocytochrome C + 2 H+ + 0.5 O2 -> 2 Ferricytochrome c + H2O  (cytosol)
   Genes: g.241233.CDS.1190 or g.241233.CDS.1788 or g.241233.CDS.1562 or g.241233.CDS.1466

3. Cytochrome-c reductase (menaquinol 7: 3 protons)
   2 Ferricytochrome c [cytosol] + H+ [cytosol] + Menaquinol 7 [cytosol] <-> 2 Ferrocytochrome C [cytosol] + 3 H+ [extracellular space] + Menaquinone 7 [cytosol]
   Genes: g.241233.CDS.842 and g.241233.CDS.811 and g.241233.CDS.770

4. cytochrome-c oxidase (H+/e- = 2), EC 1.9.3.1
   2 Ferrocytochrome C [cytosol] + 6 H+ [cytosol] + 0.5 O2 [cytosol] -> 2 Ferricytochrome c [cytosol] + H2O [cytosol] + 4 H+ [extracellular space]
   Genes: g.241233.CDS.1466 and g.241233.CDS.1788 and g.241233.CDS.1190 and g.241233.CDS.1562

Genes: g.241233.CDS.1190, g.241233.CDS.1788, g.241233.CDS.1562, g.241233.CDS.1466, g.241233.CDS.842, g.241233.CDS.811, g.241233.CDS.770, g.241233.CDS.294

Subsystem: Oxidative phosphorylation